Glycine and Serine Metabolism in Parabacteroides distasonis ATCC 8503
Subsystem of Parabacteroides distasonis ATCC 8503 (cgj-tang/MAMBO_MCMC_run), a genome-scale metabolic model of Parabacteroides distasonis ATCC 8503. It holds 5 reactions and 7 genes.
The model file names no subsystems; reactions are grouped by the subsystem or pathway that their identifiers have in BiGG, VMH, KEGG or MetaCyc, so a group may be only a fragment of its pathway.

1. phosphoserine transaminase (PSERT), EC 2.6.1.52
   3-phosphonatooxypyruvate(3-) + L-glutamate(1-) → 2-Oxoglutarate + O-Phospho-L-serine  (cytosol)
   Genes: 435591.18.peg.502

2. phosphoserine phosphatase (L-serine) (PSP_L), EC 3.1.3.3
   H2O + O-Phospho-L-serine → phosphate + L-serine  (cytosol)
   Genes: 435591.18.peg.1136

3. glycine hydroxymethyltransferase, reversible (GHMT2r), EC 2.1.2.1
   L-serine + 5,6,7,8-Tetrahydrofolate ⇌ Glycine + H2O + 5,10-Methylenetetrahydrofolate  (cytosol)
   Genes: 435591.18.peg.1296

4. glycine C-acetyltransferase (GLYAT), EC 2.3.1.29
   Acetyl-CoA + Glycine ⇌ L-2-amino-3-oxobutanoic acid + CoA  (cytosol)
   Genes: 435591.18.peg.1261 or 435591.13.peg.1860 or 435591.18.peg.2985

5. L-threonine dehydrogenase (THRD), EC 1.1.1.103
   NAD+ + L-threonine → L-2-amino-3-oxobutanoic acid + H+ + NADH  (cytosol)
   Genes: 435591.18.peg.1260